Glycolysis/gluconeogenesis in Lactobacillus rhamnosus LMS2-1
Subsystem of AGORA 1.03 Lactobacillus rhamnosus LMS2-1, a genome-scale metabolic model of Lactobacillus rhamnosus LMS2-1. It holds 30 reactions and 42 genes.

1. 6-phospho-beta-glucosidase (6PHBG), EC 3.2.1.86
   H2O + Salicin 6-phosphate -> 2-(Hydroxymethyl)phenol + D-Glucose 6-phosphate  (cytosol)
   Genes: 525361.3.peg.1484 or 525361.3.peg.1996 or 525361.3.peg.2809 or 525361.3.peg.69

2. alpha-D-Glucose 6-phosphate ketol-isomerase (G6PI), EC 5.1.3.15, 5.3.1.9
   D-Glucose 6-phosphate <-> beta-D-glucose 6-phosphate  (cytosol)
   Genes: 525361.3.peg.93

3. beta-D-Glucose 6-phosphate ketol-isomerase (G6PI3), EC 5.3.1.9
   beta-D-glucose 6-phosphate <-> D-Fructose 6-phosphate  (cytosol)
   Genes: 525361.3.peg.93

4. Phosphofructokinase (PFK), EC 2.7.1.11
   ATP + D-Fructose 6-phosphate -> ADP + D-Fructose 1,6-bisphosphate + H+  (cytosol)
   Genes: 525361.3.peg.314

5. Fructose-Bisphosphate Aldolase (FBA), EC 4.1.2.13
   D-Fructose 1,6-bisphosphate <-> Dihydroxyacetone phosphate + Glyceraldehyde 3-phosphate  (cytosol)
   Genes: 525361.3.peg.1301 or 525361.3.peg.1941 or 525361.3.peg.1962 or 525361.3.peg.1999 or 525361.3.peg.2064

6. Triose-Phosphate Isomerase (TPI), EC 5.3.1.1
   Dihydroxyacetone phosphate <-> Glyceraldehyde 3-phosphate  (cytosol)
   Genes: 525361.3.peg.896

7. Glyceraldehyde-3-Phosphate Dehydrogenase (GAPD), EC 1.2.1.12, 1.2.1.59
   Glyceraldehyde 3-phosphate + NAD+ + phosphate <-> 3-Phospho-D-glyceroyl phosphate + H+ + NADH  (cytosol)
   Genes: 525361.3.peg.894

8. Phosphoglycerate Kinase (PGK), EC 2.7.2.3
   3-Phospho-D-glycerate + ATP <-> 3-Phospho-D-glyceroyl phosphate + ADP  (cytosol)
   Genes: 525361.3.peg.895

9. Fructose-Bisphosphatase (FBP), EC 3.1.3.11
   D-Fructose 1,6-bisphosphate + H2O -> D-Fructose 6-phosphate + phosphate  (cytosol)
   Genes: 525361.3.peg.2417

10. Glucose-6-Phosphate Isomerase (PGI), EC 5.3.1.9
   D-Glucose 6-phosphate <-> D-Fructose 6-phosphate  (cytosol)
   Genes: 525361.3.peg.93

11. phosphoglucomutase (PGMT2)
   beta D-Glucose 1-phosphate <-> beta-D-glucose 6-phosphate  (cytosol)
   Genes: 525361.3.peg.1993 and 525361.3.peg.907

12. Salicin 6 phosphate glucohydrolase (6PHBG2)
   H2O + Salicin 6-phosphate -> 2-(Hydroxymethyl)phenol + beta-D-glucose 6-phosphate  (cytosol)
   Genes: 525361.3.peg.1484 or 525361.3.peg.1996 or 525361.3.peg.2809 or 525361.3.peg.69

13. Arbutin 6-phosphate glucohydrolase (AB6PGH), EC 3.2.1.86
   Arbutin 6-phosphate + H2O -> D-Glucose 6-phosphate + Hydroquinone  (cytosol)
   Genes: 525361.3.peg.1484 or 525361.3.peg.1996 or 525361.3.peg.2809 or 525361.3.peg.69

14. Arbutin 6-phosphate glucohydrolase (AB6PGH2)
   Arbutin 6-phosphate + H2O -> beta-D-glucose 6-phosphate + Hydroquinone  (cytosol)
   Genes: 525361.3.peg.1484 or 525361.3.peg.1996 or 525361.3.peg.2809 or 525361.3.peg.69

15. alcohol dehydrogenase (ethanol) (ALCD2x), EC 1.1.1.1, 1.1.1.71
   ethanol + NAD+ <-> acetaldehyde + H+ + NADH  (cytosol)
   Genes: 525361.3.peg.1177 or 525361.3.peg.1869 or 525361.3.peg.2079 or 525361.3.peg.2207 or 525361.3.peg.2224

16. 6-phospho-beta-glucosidase (BGLA1)
   6-Phospho-beta-D-glucosyl-(1,4)-D-glucose + H2O -> D-Glucose 6-phosphate + D-glucose  (cytosol)
   Genes: 525361.3.peg.1484 or 525361.3.peg.1996 or 525361.3.peg.2809 or 525361.3.peg.69

17. aldose 1-epimerase (glucose), reversible (GALM1r)
   beta D-glucose <-> D-glucose  (cytosol)
   Genes: 525361.3.peg.2173 or 525361.3.peg.784

18. Hexokinase (D-Glucose:ATP) (HEX1), EC 2.7.1.1, 2.7.1.2
   ATP + D-glucose -> ADP + D-Glucose 6-phosphate + H+  (cytosol)
   Genes: 525361.3.peg.655

19. Enolase (ENO), EC 4.2.1.11
   D-Glycerate 2-phosphate <-> H2O + Phosphoenolpyruvate  (cytosol)
   Genes: 525361.3.peg.897

20. Pyruvate Kinase (PYK), EC 2.7.1.40
   ADP + H+ + Phosphoenolpyruvate -> ATP + pyruvate  (cytosol)
   Genes: 525361.3.peg.315

21. L-Lactate Dehydrogenase (LDH_L), EC 1.1.1.27
   (S)-lactate + NAD+ <-> H+ + NADH + pyruvate  (cytosol)
   Genes: 525361.3.peg.1252 or 525361.3.peg.1511 or 525361.3.peg.2131 or 525361.3.peg.265

22. pyruvate dehydrogenase (lipoamide) (PDHa), EC 1.2.4.1
   H+ + lipoamide + pyruvate -> S-Acetyldihydrolipoamide + CO2  (cytosol)

23. pyruvate dehydrogenase (dihydrolipoamide) reversible (PDHbr), EC 2.3.1.12, 2.3.1.168
   S-Acetyldihydrolipoamide + CoA <-> Acetyl-CoA + dihydrolipoamide  (cytosol)
   Genes: 525361.3.peg.263

24. pyruvate dehydrogenase (dihydrolipoamide dehydrogenase) (PDHc)
   dihydrolipoamide + NAD+ -> H+ + lipoamide + NADH  (cytosol)
   Genes: 525361.3.peg.264 or 525361.3.peg.2882

25. Pyruvate,phosphate dikinase. (PPDK), EC 2.7.9.1
   ATP + phosphate + pyruvate -> AMP + H+ + Phosphoenolpyruvate + Diphosphate  (cytosol)
   Genes: 525361.3.peg.2663

26. fructose-1-phosphate kinase (FRUK), EC 2.7.1.56
   ATP + D-Fructose 1-phosphate -> ADP + D-Fructose 1,6-bisphosphate + H+  (cytosol)
   Genes: 525361.3.peg.1200 or 525361.3.peg.1980

27. glucose-1-phosphate adenylyltransferase (GLGC), EC 2.7.7.27
   ATP + D-Glucose 1-phosphate + H+ -> ADP alpha-D-glucoside(2-) + Diphosphate  (cytosol)
   Genes: 525361.3.peg.2424 and 525361.3.peg.2425

28. ATPD-glucose 6-phosphotransferase (HEXb)
   ATP + beta D-glucose -> ADP + beta-D-glucose 6-phosphate + H+  (cytosol)
   Genes: 525361.3.peg.655

29. Phosphofructokinase (PFK_2), EC 2.7.1.11, 2.7.1.144, 2.7.1.56
   ATP + D-Tagatose 6-phosphate -> ADP + H+ + D-Tagatose 1,6-biphosphate  (cytosol)
   Genes: 525361.3.peg.1200 or 525361.3.peg.1980 or 525361.3.peg.2182 or 525361.3.peg.314

30. Phosphoglycerate Mutase (PGM), EC 5.4.2.1, 5.4.2.11, 5.4.2.12
   D-Glycerate 2-phosphate <-> 3-Phospho-D-glycerate  (cytosol)
   Genes: 525361.3.peg.2305 or 525361.3.peg.2661